One subsystem of iZM4_478 (danlab-uw/zmRBA), a genome-scale metabolic model of Zymomonas mobilis subsp. mobilis ZM4 = ATCC 31821: 93 reactions.

Boundary reactions, extracellular, leaves the system: 3-Dehydroquinate; 3-Dehydroshikimate; 4-Hydroxybenzoate; Acetate; Acetaldehyde; (S)-acetoin; Adenine; N-Acetyl-D-glucosamine(anhydrous)N-Acetylmuramic acid; L-Arginine; L-Asparagine; L-Aspartate; butanesulfonate; Cadmium; Cys-Gly; Choline; Co2+; Cu+; Cyanate; Ethanolamine; ethanesulfonate; Ethanol; Formaldehyde; Fe3+; D-Fructose; D-Glucono-1,5-lactone; sn-Glycero-3-phosphocholine; sn-Glycero-3-phosphoethanolamine; Glycerophosphoglycerol; sn-Glycero-3-phospho-1-inositol; Glycerophosphoserine; D-Galactose; beta D-Galactose; Glycolaldehyde; GDP; D-Gluconate; L-Glutamine; L-Glutamate; Glycerol; Glycerol 3-phosphate; Reduced glutathione; GTP; H2; Hydrogen sulfide; myo-Inositol; Isethionic acid; KDO(2)-lipid IV(A); D-Lactate; L-alanine-D-glutamate; L-alanine-D-glutamate-meso-2,6-diaminoheptanedioate; L-alanine-D-glutamate-meso-2,6-diaminoheptanedioate-D-alanine; L-alanine-L-glutamate; Levan; L-Lysine; Methanol; myo-Inositol hexakisphosphate; Mn2+; methanesulfonate; Nitrogen; Nitrous oxide; nickel; NMN; Nitric oxide; O2; D-Sorbitol; L-Serine; Shikimate; sulfur dioxide; Succinate; Sucrose; sulfoacetate; D-Xylose; Zinc; Fumerate.
Boundary reactions, extracellular, both ways: Biotin; Calcium; Chloride; CO2; Fe2+; H+; H2O; potassium; magnesium; Molybdate; Sodium; Ammonium; Phosphate; (R)-Pantothenate; Sulfate; Thiamin.
Boundary reactions, extracellular, enters the system: D-Glucose.
Boundary reactions, cytoplasm, leaves the system: p-Cresol; S-Adenosyl-4-methylthio-2-oxobutanoate; 5'-Deoxyadenosine.

Subsystem: Exchange